Pathway: Microbial metabolism in diverse environments - Paenarthrobacter ilicis
KEGG pathway pil01120
Organism: Paenarthrobacter ilicis (Prokaryotes > Bacteria > Actinomycetota > Paenarthrobacter)
Genes are placed on KEGG's reference pathway by orthology. The organism may not use every step.
Only part of this genome's gene assignments is listed here.
Class: Pathway map

Pentose phosphate pathway, oxidative phase, glucose-6P => ribulose-5P (module M00006, partly present)
(1) beta-D-Glucose 6-phosphate <=> D-Glucono-1,5-lactone 6-phosphate. beta-D-Glucose 6-phosphate + NADP+ <=> D-Glucono-1,5-lactone 6-phosphate + NADPH + H+ (R02736, EC 1.1.1.363, 1.1.1.49). Catalysed by glucose-6-phosphate 1-dehydrogenase: zwf (GMCHHGAN_001858). Alternatively: beta-D-Glucose 6-phosphate + NAD+ <=> D-Glucono-1,5-lactone 6-phosphate + NADH + H+ (R10907, EC 1.1.1.363). Catalysed by glucose-6-phosphate 1-dehydrogenase: zwf.
(2) D-Glucono-1,5-lactone 6-phosphate <=> 6-Phospho-D-gluconate. Reaction R02035.
(3) 6-Phospho-D-gluconate <=> D-Ribulose 5-phosphate. 6-Phospho-D-gluconate + NADP+ <=> D-Ribulose 5-phosphate + CO2 + NADPH + H+ (R01528, EC 1.1.1.44). Catalysed by 6-phosphogluconate dehydrogenase: gnd (GMCHHGAN_000003). Alternatively: 6-Phospho-D-gluconate + NAD+ <=> D-Ribulose 5-phosphate + CO2 + NADH + H+ (R10221, EC 1.1.1.343). Catalysed by 6-phosphogluconate dehydrogenase: gnd.

Further reactions
  Pyruvate <=> Oxaloacetate. ATP + Pyruvate + HCO3- <=> ADP + Orthophosphate + Oxaloacetate (R00344, EC 6.4.1.1). Catalysed by pyruvate carboxylase: GMCHHGAN_001468.
  Succinate <=> Succinyl-CoA. ATP + Succinate + CoA <=> ADP + Orthophosphate + Succinyl-CoA (R00405, EC 6.2.1.5). Catalysed by succinyl-CoA synthetase alpha subunit: sucD (GMCHHGAN_000908); succinyl-CoA synthetase beta subunit: sucC (GMCHHGAN_000907).
  2-Oxoglutarate <=> L-Glutamate. L-Glutamate + NADP+ + H2O <=> 2-Oxoglutarate + Ammonia + NADPH + H+ (R00248, EC 1.4.1.13, 1.4.1.4). Catalysed by glutamate dehydrogenase (NADP+): gdhA (GMCHHGAN_002977); glutamate synthase (NADPH) large chain: gltB (GMCHHGAN_001661).
  3-Phospho-D-glyceroyl phosphate <=> D-Glyceraldehyde 3-phosphate. D-Glyceraldehyde 3-phosphate + Orthophosphate + NAD+ <=> 3-Phospho-D-glyceroyl phosphate + NADH + H+ (R01061, EC 1.2.1.12). Catalysed by glyceraldehyde 3-phosphate dehydrogenase (phosphorylating): gap (GMCHHGAN_001851).
  D-Glyceraldehyde 3-phosphate <=> Glycerone phosphate (R01015, EC 5.3.1.1). Catalysed by triosephosphate isomerase (TIM): tpiA (GMCHHGAN_001853).
  D-Fructose 1,6-bisphosphate <=> D-Fructose 6-phosphate. D-Fructose 1,6-bisphosphate + H2O <=> D-Fructose 6-phosphate + Orthophosphate (R00762, EC 3.1.3.11). Catalysed by fructose-1,6-bisphosphatase II: glpX (GMCHHGAN_001116).
  4-Phospho-L-aspartate <=> L-Aspartate 4-semialdehyde. L-Aspartate 4-semialdehyde + Orthophosphate + NADP+ <=> 4-Phospho-L-aspartate + NADPH + H+ (R02291, EC 1.2.1.11). Catalysed by aspartate-semialdehyde dehydrogenase: asd (GMCHHGAN_002727).
  Sulfate <=> Adenylyl sulfate. ATP + Sulfate <=> Diphosphate + Adenylyl sulfate (R00529, EC 2.7.7.4). Catalysed by sulfate adenylyltransferase subunit 2: cysD (GMCHHGAN_002830).
  Pyruvate <=> Phosphoenolpyruvate. ATP + Pyruvate <=> ADP + Phosphoenolpyruvate (R00200, EC 2.7.1.40). Catalysed by pyruvate kinase: pyk (GMCHHGAN_001663).
  Pyruvate <=> Acetyl-CoA. Pyruvate + CoA + NAD+ <=> Acetyl-CoA + CO2 + NADH + H+ (R00209, EC 1.2.1.104). Catalysed by dihydrolipoyl dehydrogenase: lpdA (GMCHHGAN_001576).
  L-Glutamate <=> L-Glutamine. 2 L-Glutamate + NADP+ <=> L-Glutamine + 2-Oxoglutarate + NADPH + H+ (R00114, EC 1.4.1.13). Catalysed by glutamate synthase (NADPH) large chain: gltB.
  2-Oxoglutarate <=> Succinyl-CoA. 2-Oxoglutarate + CoA + NAD+ <=> Succinyl-CoA + CO2 + NADH + H+ (R08549, EC 1.2.1.105). Catalysed by dihydrolipoyl dehydrogenase: lpdA.
  L-Glutamate <=> L-Glutamyl-tRNA(Glu). tRNA(Glu) + L-Glutamate + ATP <=> L-Glutamyl-tRNA(Glu) + Diphosphate + AMP (R05578, EC 6.1.1.17). Catalysed by glutamyl-tRNA synthetase: gltX (GMCHHGAN_002229), gluQRS (GMCHHGAN_003420).
  5-Aminolevulinate <=> Porphobilinogen. 2 5-Aminolevulinate <=> Porphobilinogen + 2 H2O (R00036, EC 4.2.1.24). Catalysed by porphobilinogen synthase: hemB (GMCHHGAN_002477).
  Isocitrate <=> Glyoxylate. Isocitrate <=> Succinate + Glyoxylate (R00479, EC 4.1.3.1). Catalysed by isocitrate/methylisocitrate lyase: aceA (GMCHHGAN_000611).
  L-Serine <=> O-Acetyl-L-serine. L-Serine + Acetyl-CoA <=> O-Acetyl-L-serine + CoA (R00586, EC 2.3.1.30). Catalysed by serine O-acetyltransferase: epsC (GMCHHGAN_002153).
  Formaldehyde <=> Formate. Formaldehyde + NAD+ + H2O <=> Formate + NADH + H+ (R00604, EC 1.2.1.46). Catalysed by glutathione-independent formaldehyde dehydrogenase: fdhA (GMCHHGAN_000424).
  Urea <=> HCO3- + Ammonia. Urea + 2 H2O <=> HCO3- + 2 Ammonia (R13420, EC 3.5.1.5). Catalysed by urease subunit alpha: ureC (GMCHHGAN_000174).
  Ammonia <=> L-Glutamine. ATP + L-Glutamate + Ammonia <=> ADP + Orthophosphate + L-Glutamine (R00253, EC 6.3.1.2). Catalysed by glutamine synthetase: glnA (GMCHHGAN_001514).
  beta-D-Glucose <=> beta-D-Glucose 6-phosphate. Polyphosphate + beta-D-Glucose <=> Polyphosphate + beta-D-Glucose 6-phosphate (R02187, EC 2.7.1.63). Catalysed by polyphosphate glucokinase: ppgK (GMCHHGAN_001510).
  alpha-D-Glucose <=> alpha-D-Glucose 6-phosphate. Polyphosphate + alpha-D-Glucose <=> Polyphosphate + alpha-D-Glucose 6-phosphate (R02189, EC 2.7.1.63). Catalysed by polyphosphate glucokinase: ppgK.
  D-Glucose 1-phosphate <=> alpha-D-Glucose 6-phosphate (R00959, EC 5.4.2.2). Catalysed by phosphoglucomutase: pgm (GMCHHGAN_000080).
  2-Deoxy-5-keto-D-gluconic acid <=> 2-Deoxy-5-keto-D-gluconic acid 6-phosphate. 2-Deoxy-5-keto-D-gluconic acid + ATP <=> 2-Deoxy-5-keto-D-gluconic acid 6-phosphate + ADP (R05661, EC 2.7.1.92). Catalysed by 5-dehydro-2-deoxygluconokinase: iolC (GMCHHGAN_000913).
  O-Phospho-L-serine <=> 3-Phosphonooxypyruvate. O-Phospho-L-serine + 2-Oxoglutarate <=> 3-Phosphonooxypyruvate + L-Glutamate (R04173, EC 2.6.1.52). Catalysed by phosphoserine aminotransferase: serC (GMCHHGAN_000879).
  2,3,4,5-Tetrahydrodipicolinate <=> (2S,4S)-4-Hydroxy-2,3,4,5-tetrahydrodipicolinate. 2,3,4,5-Tetrahydrodipicolinate + NAD+ + H2O <=> (2S,4S)-4-Hydroxy-2,3,4,5-tetrahydrodipicolinate + NADH + H+ (R04198, EC 1.17.1.8). Catalysed by 4-hydroxy-tetrahydrodipicolinate reductase: dapB (GMCHHGAN_001366).
  2,3,4,5-Tetrahydrodipicolinate <=> (2S,4S)-4-Hydroxy-2,3,4,5-tetrahydrodipicolinate. 2,3,4,5-Tetrahydrodipicolinate + NADP+ + H2O <=> (2S,4S)-4-Hydroxy-2,3,4,5-tetrahydrodipicolinate + NADPH + H+ (R04199, EC 1.17.1.8). Catalysed by 4-hydroxy-tetrahydrodipicolinate reductase: dapB.
  2,3,4,5-Tetrahydrodipicolinate <=> N-Succinyl-2-L-amino-6-oxoheptanedioate. Succinyl-CoA + 2,3,4,5-Tetrahydrodipicolinate + H2O <=> CoA + N-Succinyl-2-L-amino-6-oxoheptanedioate (R04365, EC 2.3.1.117). Catalysed by 2,3,4,5-tetrahydropyridine-2,6-dicarboxylate N-succinyltransferase: dapD (GMCHHGAN_002541).

Other genes on the map
  prpB (GMCHHGAN_001445): methylisocitrate lyase [K03417; EC 4.1.3.30]
